miBC2022_Anaerocaecibacter_muris_CLA_AA_M11-draft (thh32/MiMiC2): starch degradation I
Organism: an organism or community that the file does not name
13 reactions and 3 genes.

reaction | equation | compartment | EC | gene rule | PMID
sucrose glucohydrolase | H2O + Sucrose => D-Glucose + D-Fructose | cytosol | 3.2.1.26, 3.2.1.48 | NODE_7_length_114401_cov_452.492285_39043_40521 or NODE_9_length_69915_cov_456.240528_26286_25006 | -
Maltodextrin glucosidase (maltotriose) | H2O + Amylotriose => Maltose + D-Glucose | cytosol | 3.2.1.20 | NODE_7_length_114401_cov_452.492285_39043_40521 | -
maltose glucohydrolase | H2O + Maltose => 2 D-Glucose | cytosol | 3.2.1.20 | NODE_7_length_114401_cov_452.492285_39043_40521 | -
Maltodextrin glucosidase (dextrin) | 5 H2O + Dextrin => 6 D-Glucose | cytosol | 3.2.1.20 | NODE_7_length_114401_cov_452.492285_39043_40521 | -
maltose glucohydrolase | H2O + alpha-Maltose => 2 ALPHA-D-GLUCOSE | cytosol | 3.2.1.20 | NODE_7_length_114401_cov_452.492285_39043_40521 | -
maltose glucohydrolase | H2O + beta-Maltose => 2 ALPHA-D-GLUCOSE | cytosol | 3.2.1.20 | NODE_7_length_114401_cov_452.492285_39043_40521 | -
sucrose glucohydrolase | H2O + Sucrose => beta-D-Glucose + D-Fructose | cytosol | 3.2.1.20 | NODE_7_length_114401_cov_452.492285_39043_40521 | -
sucrose glucohydrolase | H2O + Sucrose => D-Fructose + ALPHA-D-GLUCOSE | cytosol | 3.2.1.20 | NODE_7_length_114401_cov_452.492285_39043_40521 | -
maltodextrin glucosidase | 3 H2O + Maltodextrin => 4 D-Glucose | cytosol | 3.2.1.20 | NODE_7_length_114401_cov_452.492285_39043_40521 | -
alpha or beta glcosidase (acting on maltotridecaose) | 6 H2O + Maltotridecaose-e0 => D-Glucose + 6 Maltose | extracellular space | 3.2.1.1 | NODE_6_length_149507_cov_461.764699_144177_145547 | -
alpha or beta glcosidase (acting on maltooctaose) | 3 H2O + Maltooctaose-e0 => 4 Maltose | extracellular space | 3.2.1.1 | NODE_6_length_149507_cov_461.764699_144177_145547 | -
alpha or beta glcosidase (acting on maltohexose) | 2 H2O + Maltohexaose-e0 => 3 Maltose | extracellular space | 3.2.1.1 | NODE_6_length_149507_cov_461.764699_144177_145547 | -
alpha or beta glcosidase (acting on maltoundecaose) | 5 H2O + Maltoundecaose-e0 => D-Glucose + 5 Maltose | extracellular space | 3.2.1.1 | NODE_6_length_149507_cov_461.764699_144177_145547 | -